Rhodosporidium toruloides-GEM_v1.3.0 (SysBioChalmers/MESBcourse): Sesquiterpenoid and triterpenoid biosynthesis
Organism: Rhodotorula toruloides NP11
3 reactions and 2 genes.
The model file names no subsystems; reactions are grouped by the subsystem or pathway that their identifiers have in BiGG, VMH, KEGG or MetaCyc, so a group may be only a fragment of its pathway.

1. squalene epoxidase (NAD), EC 1.14.14.17
   H+ + NADH + oxygen + squalene → (S)-2,3-epoxysqualene + H2O + NAD  (endoplasmic reticulum)
   Genes: RHTO_01745
   MetaNetX MNXR104528
   Note: Included by getModelFromHomology

2. squalene epoxidase (NADP), EC 1.14.14.17
   H+ + NADPH + oxygen + squalene → (S)-2,3-epoxysqualene + H2O + NADP(+)  (endoplasmic reticulum)
   Genes: RHTO_01745
   KEGG R02874; MetaNetX MNXR104447
   Note: Included by getModelFromHomology

3. squalene synthase, EC 2.5.1.21
   2 farnesyl diphosphate + H+ + NADPH → 2 diphosphate + NADP(+) + squalene  (cytoplasm)
   Genes: RHTO_02590
   Rhea 32295; KEGG R06223; MetaNetX MNXR104529
   Note: Included by getModelFromHomology